One subsystem of 860.19 (emmamglass/Bacterial_Pathogens_GENRE_Database), a genome-scale metabolic model of Fusobacterium periodonticum: 23 reactions and 17 genes.
The model file names no subsystems; reactions are grouped by the subsystem or pathway that their identifiers have in BiGG, VMH, KEGG or MetaCyc, so a group may be only a fragment of its pathway.
Gene identifiers with a prefix, such as crs:FQB35_12790, appear to be sequence matches in KEGG and can belong to other species.

1. Creatinine amidohydrolase, EC 3.5.2.10
   Creatinine + H2O <=> Creatine  (cytosol)
   Genes: crs:FQB35_12790

2. Proline Racemase, EC 5.1.1.4
   L-Proline => D-Proline  (cytosol)
   Genes: apra:G3A50_21160

3. 4-Guanidinobutanamide amidohydrolase, EC 3.5.1.4
   4-Guanidinobutanamide + H2O => 4-Guanidinobutanoate + NH3  (cytosol)
   Genes: lagg:B0E33_10030 or vei:Veis_0353

4. L-erythro-4-Hydroxyglutamate:2-oxoglutarate aminotransferase, EC 2.6.1.1, 2.6.1.23
   (2S,4R)-2-amino-4-hydroxypentanedioate + 2-Oxoglutarate <=> (2R)-2-hydroxy-4-oxopentanedioate + L-Glutamate  (cytosol)
   Genes: fpei:C4N17_04590

5. Amino-Acid N-Acetyltransferase, EC 2.3.1.1
   Acetyl-CoA + L-Glutamate => N-Acetyl-L-glutamate + CoA + H+  (cytosol)
   Genes: ade:Adeh_1022

6. N4-Acetylaminobutanal:NAD+ oxidoreductase, EC 1.2.1.3
   N4-Acetylaminobutanal + H2O + NAD <=> 4-Acetamidobutanoate + NADH + 2 H+  (cytosol)
   Genes: fpei:C4N17_12150

7. ARGDC, EC 4.1.1.19
   L-Arginine + H+ <=> Agmatine + CO2  (cytosol)
   Genes: fpei:C4N17_11975

8. AGMATIN-RXN, EC 3.5.3.11
   H2O + Agmatine => Urea + Putrescine  (cytosol)

9. Urea:carbon-dioxide ligase (ADP-forming), EC 6.3.4.6
   ATP + Urea + H2CO3 <=> ADP + Phosphate + H+ + Allophanate  (cytosol)
   Genes: htq:FRZ44_06530

10. Urea-1-carboxylate amidohydrolase, EC 3.5.1.54
   Allophanate + H2O + 3 H+ => 2 CO2 + 2 NH3  (cytosol)
   Genes: ndp:E2C04_14660 or rru:Rru_A1505

11. ARGINASE-RXN, EC 3.5.3.1
   H2O + L-Arginine <=> Ornithine + Urea  (cytosol)

12. Ornithine Decarboxylase, EC 4.1.1.17
   Ornithine + H+ => Putrescine + CO2  (cytosol)
   Genes: nsh:GXM_10276

13. Acetyl-Coa:Putrescine N-Acetyltransferase, EC 2.3.1.57
   Acetyl-CoA + Putrescine => N-Acetylputrescine + CoA + H+  (cytosol)
   Genes: pnu:Pnuc_1664

14. putrescine:pyruvate aminotransferase, EC 2.6.1.-, 2.6.1.113, 2.6.1.29
   Pyruvate + Putrescine <=> L-Alanine + 4-Aminobutanal  (cytosol)

15. 4-Aminobutyraldehyde:NAD+ oxidoreductase, EC 1.2.1.3
   4-Aminobutanal + H2O + NADP <=> NADPH + 2 H+ + GABA  (cytosol)
   Genes: fpei:C4N17_12150

16. 1-pyrroline dehydrogenase, EC 1.2.1.-, 1.2.1.19, 1.2.1.3
   H2O + NAD + 4-Aminobutanal <=> NADH + 2 H+ + GABA  (cytosol)
   Genes: fpei:C4N17_12150

17. Carbamoyl-phosphate:L-ornithine carbamoyltransferase, EC 2.1.3.3
   Ornithine + Carbamoylphosphate => Citrulline + Phosphate + H+  (cytosol)
   Genes: csci:HDCHBGLK_00892

18. 1-pyrroline-5-carboxylate reductase, EC 1.5.1.2
   NADP + L-Proline <=> 1-Pyrroline-5-carboxylate + NADPH + 2 H+  (cytosol)
   Genes: fpla:A4U99_07255

19. 1-pyrroline-5-carboxylate reductase, EC 1.5.1.2
   NAD + L-Proline <=> NADH + 2 H+ + 1-Pyrroline-5-carboxylate  (cytosol)
   Genes: fpla:A4U99_07255

20. HPROa, EC 1.5.1.2
   trans-4-Hydroxy-L-proline + NAD <=> 3-Hydroxy-L-1-pyrroline-5-carboxylate + NADH + 2 H+  (cytosol)
   Genes: fpla:A4U99_07255

21. L-hydroxyproline dehydrogenase (NADP), EC 1.5.1.2
   NADP + trans-4-Hydroxy-L-proline <=> NADPH + 2 H+ + 3-Hydroxy-L-1-pyrroline-5-carboxylate  (cytosol)
   Genes: fpla:A4U99_07255

22. rxn05776, EC 3.4.11.5
   L-Proline => H2O  (cytosol)
   Genes: fpei:C4N17_04190

23. Creatinine iminohydrolase, EC 3.5.4.1, 3.5.4.21
   H2O + H+ + Creatinine <=> N-Methylhydantoin + NH3  (cytosol)
   Genes: loki:Lokiarch_40350

Subsystem: Arginine and proline metabolism